SRR9220790.asm1 (Gibbons-Lab/2021_microbiome_course_data): Inorganic polyphosphates metabolism
Organism: an organism or community that the file does not name
3 reactions and 2 genes.
The model file names no subsystems; reactions are grouped by the subsystem or pathway that their identifiers have in BiGG, VMH, KEGG or MetaCyc, so a group may be only a fragment of its pathway.

1. Inorganic diphosphatase (IDPh_1)
   H2O + Diphosphate → 2 Phosphate + H+  (cytosol)
   Genes: k141_210_25

2. Polyphosphate utilization  GDP dependent (PPK50_B)
   47 GDP + Polyphosphate 50 → 47 GTP + Inorganic triphosphate  (cytosol)
   Genes: k141_136_44

3. Polyphosphate kinase  PolyP synthesis (PPK50r)
   47 ATP + Inorganic triphosphate ⇌ 47 ADP + Polyphosphate 50  (cytosol)
   Genes: k141_136_44